# Pentose and glucuronate interconversions - Campylobacter jejuni subsp. jejuni PT14
KEGG pathway cjp00040
Organism: Campylobacter jejuni subsp. jejuni PT14 (Prokaryotes > Bacteria > Campylobacterota > Campylobacter)
Projected from a reference pathway through KEGG orthologs, so not all of it need apply to this organism.
Class: Metabolism > Carbohydrate metabolism

Reactions:
* D-Glucose 1-phosphate => UDP-glucose. UTP + D-Glucose 1-phosphate <=> Diphosphate + UDP-glucose (R00289, EC 2.7.7.9). Catalysed by UTP--glucose-1-phosphate uridylyltransferase: A911_07395.
* D-Altronate => 2-Dehydro-3-deoxy-D-gluconate. D-Altronate <=> 2-Dehydro-3-deoxy-D-gluconate + H2O (R01540, EC 4.2.1.7). Catalysed by altronate dehydratase small subunit: A911_02355; altronate dehydratase large subunit: A911_02360.
* D-Ribulose 5-phosphate <=> D-Xylulose 5-phosphate (R01529, EC 5.1.3.1). Catalysed by ribulose-phosphate 3-epimerase: A911_02200.
